AGORA2 Streptococcus pneumoniae MLV 016: Pyruvate metabolism
Organism: Streptococcus pneumoniae MLV 016
15 reactions and 18 genes.

1. acetaldehyde dehydrogenase (acetylating), EC 1.2.1.10
   Acetaldehyde + CoA + NAD+ ⇌ Acetyl-CoA + H+ + NADH  (cytosol)
   Genes: SPMLV016_RS13520
   MetaNetX MNXR353

2. Acetyl-CoA:carbon-dioxide ligase (ADP-forming), EC 6.4.1.2
   Acetyl-CoA + Carboxybiotin-carboxyl-carrier protein → Holocarboxylase (biotin covalent bound to Lys residue of apoC) + Malonyl-CoA  (cytosol)
   Genes: SPMLV016_RS13040 and SPMLV016_RS13045
   MetaNetX MNXR48676

3. phosphotransacetylase, EC 2.3.1.8
   Acetyl-CoA + phosphate ⇌ Acetyl phosphate + CoA  (cytosol)
   Genes: SPMLV016_RS10280
   MetaNetX MNXR4502

4. acetate kinase, EC 2.7.2.1
   Acetate + ATP ⇌ Acetyl phosphate + ADP  (cytosol)
   Genes: SPMLV016_RS13600
   MetaNetX MNXR390

5. alcohol dehydrogenase (glycerol), EC 1.1.1.1
   D-Glyceraldehyde + H+ + NADH ⇌ Glycerol + NAD+  (cytosol)
   Genes: SPMLV016_RS13520 or SPMLV016_RS03225 or SPMLV016_RS05275
   MetaNetX MNXR68334

6. Lactaldehyde Dehydrogenase, EC 1.2.1.22
   H2O + (S)-lactaldehyde + NAD+ → 2 H+ + L-lactate + NADH  (cytosol)
   Genes: SPMLV016_RS09640
   Rhea 14280; KEGG R01446; MetaNetX MNXR101018

7. L-Lactate dehydrogenase, irreversible
   2 Ferricytochrome c + L-lactate → 2 Ferrocytochrome C + 2 H+ + Pyruvate  (cytosol)
   Genes: SPMLV016_RS14425

8. pyruvate formate lyase, EC 2.3.1.54
   CoA + Pyruvate → Acetyl-CoA + Formate  (cytosol)
   Genes: (SPMLV016_RS12910 or SPMLV016_RS10895) or (SPMLV016_RS12110 or SPMLV016_RS10925)
   MetaNetX MNXR4175

9. pyruvate oxidase, EC 1.2.3.3
   H+ + O2 + phosphate + Pyruvate → Acetyl phosphate + CO2 + Hydrogen peroxide  (cytosol)
   Genes: SPMLV016_RS07030
   MetaNetX MNXR4372

10. L-Lactate dehydrogenase (ubiquinone), EC 1.1.2.3
   L-lactate + Ubiquinone-8 → Pyruvate + Ubiquinol-8  (cytosol)
   Genes: SPMLV016_RS14425
   MetaNetX MNXR55668

11. L-Lactate dehydrogenase (menaquinone), EC 1.1.2.3
   L-lactate + Menaquinone 8 → Menaquinol 8 + Pyruvate  (cytosol)
   Genes: SPMLV016_RS14425
   MetaNetX MNXR69304

12. phosphoenolpyruvate carboxylase, reversible, EC 4.1.1.31
   H+ + Oxaloacetate + phosphate ⇌ CO2 + H2O + Phosphoenolpyruvate  (cytosol)
   Genes: SPMLV016_RS10425
   MetaNetX MNXR4381

13. Dihydroxyacetone phosphotransferase, EC 2.7.1.121
   glycerone + Phosphoenolpyruvate → Dihydroxyacetone phosphate + Pyruvate  (cytosol)
   Genes: SPMLV016_RS14285 or SPMLV016_RS14285
   MetaNetX MNXR1539

14. Hydroxyacylglutathione Hydrolase, EC 3.1.2.6
   H2O + (R)-S-lactoylglutathionate(1-) → Reduced glutathione + H+ + D-lactate  (cytosol)
   Genes: SPMLV016_RS06180
   Rhea 25248; KEGG R01736; MetaNetX MNXR100353

15. Lactoylglutathione Lyase, EC 4.4.1.5
   Reduced glutathione + methylglyoxal → (R)-S-lactoylglutathionate(1-)  (cytosol)
   Genes: SPMLV016_RS08030
   Rhea 19072; KEGG R02530; MetaNetX MNXR100355

Genes: SPMLV016_RS13520, SPMLV016_RS13040, SPMLV016_RS13045, SPMLV016_RS13600, SPMLV016_RS03225, SPMLV016_RS05275, SPMLV016_RS14285, SPMLV016_RS06180, SPMLV016_RS09640, SPMLV016_RS08030, SPMLV016_RS14425, SPMLV016_RS12910, SPMLV016_RS10895, SPMLV016_RS12110, SPMLV016_RS10925, SPMLV016_RS10425, SPMLV016_RS10280, SPMLV016_RS07030